AGORA2 Clostridium difficile NAP07: Glyoxylate and dicarboxylate metabolism
Organism: Clostridium difficile NAP07
12 reactions and 8 genes.

1. Formate Dehydrogenase (FDH), EC 1.2.1.2
   Formate + NAD+ -> CO2 + NADH  (cytosol)
   Genes: 525258.3.peg.2061 or 525258.3.peg.932

2. Glycolaldehyde Dehydrogenase (GCALDD), EC 1.2.1.21
   glycolaldehyde + H2O + NAD+ -> glycolate + 2 H+ + NADH  (cytosol)

3. Glycolate dehydrogenase (NAD) (GLYCLTDxr), EC 1.1.1.26
   glycolate + NAD+ <-> glyoxylate + H+ + NADH  (cytosol)

4. Glyoxylate Oxidase (GLXO1)
   glyoxylate + H2O + NAD+ -> 2 H+ + NADH + oxalate(2-)  (cytosol)
   Genes: 525258.3.peg.1857

5. Glycolate oxidase (GLYCTO1), EC 1.1.3.15
   glycolate + O2 -> glyoxylate + Hydrogen peroxide  (cytosol)
   Genes: 525258.3.peg.3209

6. Glycolate oxidase (GLYCTO2), EC 1.1.3.15
   glycolate + Ubiquinone-8 -> glyoxylate + Ubiquinol-8  (cytosol)
   Genes: 525258.3.peg.3209

7. Glycolate oxidase (GLYCTO3), EC 1.1.3.15
   glycolate + Menaquinone 8 -> glyoxylate + Menaquinol 8  (cytosol)
   Genes: 525258.3.peg.3209

8. Glycolate oxidase (GLYCTO4), EC 1.1.3.15
   2-Demethylmenaquinone 8 + glycolate -> 2-Demethylmenaquinol 8 + glyoxylate  (cytosol)
   Genes: 525258.3.peg.3209

9. Phosphoglycolate Phosphatase (PGLYCP), EC 3.1.3.18
   2-phosphonatoglycolate(3-) + H2O -> glycolate + phosphate  (cytosol)
   Genes: 525258.3.peg.668

10. L(+)-tartrate dehydratase (TARTD), EC 4.2.1.32
   L-tartrate -> H2O + Oxaloacetate  (cytosol)
   Genes: 525258.3.peg.1910 and 525258.3.peg.1911

11. tartronate semialdehyde reductase irreversible (TRSAR)
   2-Hydroxy-3-oxopropanoate + H+ + NADH -> D-glycerate + NAD+  (cytosol)
   Genes: 525258.3.peg.1251

12. tartronate semialdehyde reductase, NADP (TRSARry), EC 1.1.1.60
   2-Hydroxy-3-oxopropanoate + H+ + NADPH <-> D-glycerate + NADP+  (cytosol)
   Genes: 525258.3.peg.1251